One subsystem of UTI89 (PaulineGHG/aucomana), a genome-scale metabolic model of an organism or community that the file does not name: 6 reactions and 6 genes.

reaction | equation | compartment | EC | gene rule | PMID
UDP-N-acetylglucosamine acetyltransferase | UDP-N-acetyl-α-D-glucosamine + a (3R)-3-hydroxydecanoyl-[acp] → UDP-3-O-[(3R)-3-hydroxydecanoyl]-N-acetyl-α-D-glucosamine + a soluble [acyl-carrier protein] | cytosol | - | (UTI89_C0196) or (UTI89_C0194) | -
RXN-20788 | UDP-3-O-[(3R)-3-hydroxydecanoyl]-N-acetyl-α-D-glucosamine + H2O → acetate + UDP-3-O-(3-hydroxydecanoyl)-α-D-glucosamine | cytosol | - | UTI89_C0105 | -
RXN-20787 | a (3R)-3-hydroxydodecanoyl-[acp] + UDP-3-O-(3-hydroxydecanoyl)-α-D-glucosamine → UDP-2-N-[(3R)-3-hydroxydodecanoyl]-3-O-[(3R)-3-hydroxydecanoyl]-α-D-glucosamine + a soluble [acyl-carrier protein] + H+ | cytosol | - | UTI89_C0194 | -
lipid-A-disaccharide synthase | UDP-2-N-[(3R)-3-hydroxydodecanoyl]-3-O-[(3R)-3-hydroxydecanoyl]-α-D-glucosamine + lipid X (P. putida) → UDP + lipid A disaccharide (P. putida) + H+ | cytosol | - | UTI89_C0197 | -
tetraacyldisaccharide 4'-kinase | lipid A disaccharide (P. putida) + ATP → lipid IVA (P. putida) + ADP + H+ | cytosol | - | UTI89_C0986 | -
UDP-2,3-diacylglucosamine hydrolase | UDP-2-N-[(3R)-3-hydroxydodecanoyl]-3-O-[(3R)-3-hydroxydecanoyl]-α-D-glucosamine + H2O → UMP + lipid X (P. putida) + 2 H+ | cytosol | - | UTI89_C0553 | -

Subsystem: lipid IVA biosynthesis (P. putida)